EMBL GEMs Lactonifactor longoviformis DSM 17459, a genome-scale metabolic model of Lactonifactor longoviformis DSM 17459: subsystems with one or two reactions
The model file names no subsystems; reactions are grouped by the subsystem or pathway that their identifiers have in BiGG, VMH, KEGG or MetaCyc, so a group may be only a fragment of its pathway.

Benzoate degradation
1. 3-oxoadipyl-CoA thiolase, EC 2.3.1.174
   CoA + 3-Oxoadipyl-CoA -> Acetyl-CoA + Succinyl-CoA  (cytosol)
   Genes: WP_072850114.1 or WP_072852319.1

Alternate Carbon, Butanediol Metabolism
1. Acetoin dehydrogenase
   CoA + NAD+ + R Acetoin -> Acetaldehyde + Acetyl-CoA + H+ + NADH  (cytosol)
   Genes: WP_072849394.1 and WP_072851121.1 and WP_072854130.1 and WP_072854712.1

Nucleotides
1. Adenylate kinase (d form)
   DAMP + DATP <-> 2 DADP  (cytosol)
   Genes: WP_072849209.1
2. Adenylate kinase
   CMP + CTP <-> 2 CDP  (cytosol)

Thiamine metabolism
1. 4 amino 5 hydroxymethyl 2 methylpyrimidine synthetase
   5-amino-1-(5-phospho-D-ribosyl)imidazole + 2 H+ -> 4-Amino-5-hydroxymethyl-2-methylpyrimidine + Glycolaldehyde + Phosphate  (cytosol)
   Genes: WP_072854068.1
2. Thiaminase, EC 3.5.99.2
   H2O + Thiamin -> 4-Amino-5-hydroxymethyl-2-methylpyrimidine + 4-Methyl-5-(2-hydroxyethyl)-thiazole + H+  (cytosol)

1 2 Propanediol Catabolism
1. Alcohol dehydrogenase Propanal, EC 1.1.1.202
   H+ + NADH + Propanal <-> NAD+ + 1-Propanol  (cytosol)
2. Methylmalonate-semialdehyde dehydrogenase (propanol), EC 1.2.1.87
   CoA + NAD+ + Propanal <-> H+ + NADH + Propanoyl-CoA  (cytosol)

Tryptophan metabolism
1. Aldehyde dehydrogenase (indole-3-acetaldehyde, NAD), EC 1.2.1.3
   H2O + NAD+ + Indole 3 acetaldehyde -> 2 H+ + NADH + Indole 3 acetate  (cytosol)
   Genes: WP_072851444.1
2. Tryptophan transaminase, EC 2.6.1.27
   2-Oxoglutarate + L-Tryptophan <-> L-Glutamate + Indolepyruvate  (cytosol)
   Genes: WP_072848389.1 or WP_072851305.1 or WP_072853938.1 or WP_072853978.1

Alternate Carbon and Nitrogen source, Amines and Polyamines Metabolism
1. Betaine-aldehyde dehydrogenase, EC 1.2.1.8
   Betaine aldehyde + H2O + NADP+ -> Glycine betaine + 2 H+ + NADPH  (cytosol)
   Genes: WP_072848690.1

Fatty acid synthesis
1. Fatty acid biosynthesis (n-C10:0)
   Acetoacetyl-ACP + 11 H+ + 3 Malonyl-[acyl-carrier protein] + 8 NADPH -> 3 Acyl carrier protein + 3 CO2 + Decanoyl-ACP (n-C10:0ACP) + 4 H2O + 8 NADP+  (cytosol)

Oxidative Phosphorylation
1. Calcium transport via ABC system, EC 3.6.3.8
   ATP [cytosol] + H2O [cytosol] + Calcium [extracellular space] -> ADP [cytosol] + Calcium [cytosol] + H+ [cytosol] + Phosphate [cytosol]
   Genes: WP_072854579.1
2. Thioredoxin reductase (NADPH), EC 1.8.1.9
   H+ + NADPH + Oxidized thioredoxin -> NADP+ + Reduced thioredoxin  (cytosol)
   Genes: WP_072850600.1 or WP_072850771.1 or WP_072851921.1

Nitrogen metabolism
1. Carbamate kinase, EC 2.7.2.2
   ATP + CO2 + Ammonium <-> ADP + Carbamoyl phosphate + 2 H+  (cytosol)
   Genes: WP_072848611.1
2. Nitric oxide reductase (rubredoxin)
   2 H+ + 2 Nitric oxide + 2 Rubredoxin reduced -> H2O + Nitrous oxide + 2 Rubredoxin oxidized  (cytosol)
   Genes: (WP_072848193.1 and WP_072848195.1) or (WP_072848193.1 and WP_072854820.1)

Cellulose Metabolism
1. Celluase
   2 H2O + Cellulose (n=6 repeating units) -> 3 Cellobiose  (cytosol)

Other Amino Acid Metabolism
1. Choline dehydrogenase, EC 1.1.1.1
   Choline + NAD+ -> Betaine aldehyde + H+ + NADH  (cytosol)
   Genes: WP_072848455.1 or WP_072851495.1

Other function
1. Choline dehydrogenase  FAD dependent, EC 1.1.99.1
   Choline + FAD -> Betaine aldehyde + FADH2  (cytosol)
   Genes: WP_072854133.1

Folate biosynthesis
1. Dihydroneopterin aldolase
   Dihydroneopterin -> Glycolaldehyde + 2 Amino 4 hydroxy 6 hydroxymethyl 7 8 dihydropteridine  (cytosol)
   Genes: WP_072851838.1
2. Dihydropteroate synthase
   4-Aminobenzoate + 2 Amino 4 hydroxy 6 hydroxymethyl 7 8 dihydropteridine -> Dihydropteroate + H2O  (cytosol)
   Genes: WP_072851840.1

Riboflavin metabolism
1. GTP cyclohydrolase II
   GTP + 3 H2O -> Formate + 2 H+ + Diphosphate + 2 5 Diamino 6 hydroxy 4 5 phosphoribosylamino pyrimidine  (cytosol)
   Genes: WP_072852530.1
2. Diaminohydroxyphosphoribosylaminopyrimidine deaminase
   H+ + H2O + 2 5 Diamino 6 hydroxy 4 5 phosphoribosylamino pyrimidine -> 5-Amino-6-(5'-phosphoribosylamino)uracil + Ammonium  (cytosol)
   Genes: WP_072852656.1

Polyprenyl Metabolism
1. Decaprenyl synthase, EC 2.5.1.91
   Farnesyl diphosphate + 7 Isopentenyl diphosphate -> 7 Diphosphate + All trans Decaprenyl diphosphate  (cytosol)
   Genes: WP_072848371.1
2. Undecaprenyl-diphosphate synthase
   Isopentenyl diphosphate + All trans Decaprenyl diphosphate -> Diphosphate + Undecaprenyl diphosphate  (cytosol)
   Genes: WP_072848371.1

Fatty Acid Degradation
1. Fatty acid  CoA ligase  tetradecanoate
   ATP + CoA + Tetradecanoate (n-C14:0) -> AMP + Diphosphate + Tetradecanoyl-CoA (n-C14:0CoA)  (cytosol)
   Genes: WP_072850100.1

Fatty Acid Metabolism
1. FAO10
   ATP + 9 CoA + 7 FAD + 8 H2O + 8 NAD+ + Octadecenoate (n-C18:1) -> 9 Acetyl-CoA + AMP + 7 FADH2 + 8 H+ + 8 NADH + Diphosphate  (cytosol)
2. FAO11
   ATP + 8 CoA + 6 FAD + 7 H2O + Hexadecenoate (n-C16:1) + 7 NAD+ -> 8 Acetyl-CoA + AMP + 6 FADH2 + 7 H+ + 7 NADH + Diphosphate  (cytosol)

Fructose and mannose metabolism
1. D Fructose 1 phosphate D glyceraldehyde 3 phosphate lyase, EC 4.1.2.13
   D-Fructose 1-phosphate <-> Dihydroxyacetone phosphate + D-Glyceraldehyde  (cytosol)
   Genes: WP_072854199.1 or WP_072854201.1
2. D sorbitol dehydrogenase  D fructose producing, EC 1.1.1.15
   NAD+ + D-Sorbitol -> D-Fructose + H+ + NADH  (cytosol)
   Genes: WP_072852429.1 or WP_072853323.1 or WP_072854710.1

Redox Metabolism
1. Formyl coa hydrolase, EC 3.1.2.10
   Formyl-CoA + H2O -> CoA + Formate + H+  (cytosol)

Phosphate and sulfur
1. FMN dependent monooxygenase  butanesulfonate
   O2 + Butanesulfonate + Flavin mononucleotide reduced -> Butanal + FMN + H+ + H2O + Sulfite  (cytosol)

Membrane bioenergetics
1. FMN reductase  NADPH dependent
   FMN + H+ + NADPH -> NADP+ + Flavin mononucleotide reduced  (cytosol)
   Genes: WP_072849458.1

Galactose metabolism
1. Galactose 1 phosphate uridylyltransferase, EC 2.7.7.64
   Alpha-D-Galactose 1-phosphate + H+ + UTP <-> Diphosphate + UDPgalactose  (cytosol)
   Genes: WP_072852210.1
2. Raffinose galactohydrolase, EC 3.2.1.22
   H2O + Raffinose -> D-Galactose + Sucrose  (cytosol)
   Genes: WP_072851756.1

One carbon pool by folate
1. Glycine cleavage complex, EC 2.1.2.10
   5,6,7,8-Tetrahydrofolate + S Aminomethyldihydrolipoylprotein -> 5,10-Methylenetetrahydrofolate + Ammonium + Dihydrolipolprotein  (cytosol)
   Genes: WP_072853172.1

Nitrite metabolism
1. Hydroxylamine reductase, EC 1.7.99.1
   2 H+ + NADH + Hydroxylamine -> H2O + NAD+ + Ammonium  (cytosol)
   Genes: WP_072852035.1

Tyrosine metabolism
1. 2-hydroxyhepta-2,4-diene-1,7-dioate isomerase
   2-Hydroxyhepta-2-4-dienedioate <-> 2-Oxohept-3-ene-1,7-dioate  (cytosol)
   Genes: WP_072851606.1

Terpenoid backbone biosynthesis
1. Hydroxymethylglutaryl-CoA lyase, EC 4.1.3.4
   Hydroxymethylglutaryl CoA -> Acetoacetate + Acetyl-CoA  (cytosol)

Channel-type facilitator
1. Potassium transport out via proton antiport
   Potassium [cytosol] + H+ [extracellular space] -> H+ [cytosol] + Potassium [extracellular space]
   Genes: WP_072854090.1 or WP_072854091.1 or WP_072854093.1

Photosynthesis
1. Mehler reaction, EC 1.6.3.2
   H+ + NADPH + 0.5 O2 -> H2O + NADP+  (cytosol)
   Genes: WP_072852246.1

NAD Metabolism
1. Nicotinate-mononucleotide adenylyltransferase, EC 6.3.5.1
   ATP + Deamino-NAD+ + L-Glutamine + H2O -> AMP + L-Glutamate + H+ + NAD+ + Diphosphate  (cytosol)
   Genes: WP_072849296.1
2. Purine nucleoside phosphorylase, EC 2.4.2.1
   Phosphate + N Ribosylnicotinamide C11H15N2O5 <-> H+ + Nicotinamide + Alpha-D-Ribose 1-phosphate  (cytosol)
   Genes: WP_072849001.1 or WP_072852201.1

Nicotinate and nicotinamide metabolism
1. NAPRTase, EC 2.4.2.11
   H+ + Nicotinate + 5-Phospho-alpha-D-ribose 1-diphosphate -> Nicotinate D-ribonucleotide + Diphosphate  (cytosol)
   Genes: WP_072854758.1

Biomass and maintenance functions
1. Nucleoside-triphosphatase (ATP), EC 3.6.4.9
   ATP + H2O -> ADP + H+ + Phosphate  (cytosol)
   Genes: WP_072848997.1 or WP_072849139.1 or WP_072854055.1
2. ATP maintenance requirement, EC 3.6.1.15, 3.6.1.3, 3.6.1.5
   ATP + H2O -> ADP + H+ + Phosphate  (cytosol)
   Genes: none (spontaneous)

Nitrate Reduction Pathway
1. Nitrite Reductase (hydroxylamine forming)
   5 H+ + Nitrite + 2 Ferredoxin (reduced form 4:2) -> H2O + 2 Ferredoxin (oxidized form 4:2) + Hydroxylamine  (cytosol)
   Genes: WP_072851267.1 and WP_072851268.1 and WP_072851269.1

Photorespiration/Glyoxylate Degredation
1. Oxalate decarboxylase, EC 4.1.1.2
   H+ + Oxalate -> CO2 + Formate  (cytosol)
   Genes: WP_072849092.1

TCA cycle
1. Pyruvate carboxylase, EC 6.4.1.1
   ATP + Bicarbonate + Pyruvate -> ADP + H+ + Oxaloacetate + Phosphate  (cytosol)
   Genes: WP_072854739.1
2. Pyruvate dehydrogenase (dihydrolipoamide dehydrogenase) reversible, EC 1.8.1.4
   NAD+ + Dihydrolipoamide -> H+ + NADH + Lipoamide  (cytosol)
   Genes: WP_072849414.1 or WP_072854129.1 or WP_072854330.1 or WP_072854712.1

Gluconeogenesis
1. Pyruvate dehydrogenase (lipoamide), EC 1.2.4.1
   H+ + Pyruvate + Lipoamide -> CO2 + S-Acetyldihydrolipoamide  (cytosol)
   Genes: WP_072854131.1 or WP_072854330.1
2. Pyruvate dehydrogenase (dihydrolipoamide) reversible, EC 2.3.1.12
   CoA + S-Acetyldihydrolipoamide <-> Acetyl-CoA + Dihydrolipoamide  (cytosol)

Respiration
1. Polyphosphate kinase
   ATP + Diphosphate -> ADP + Inorganic triphosphate  (cytosol)
   Genes: WP_072850912.1 or WP_072854887.1
2. Polyphosphate kinase
   ATP + Phosphate -> ADP + Diphosphate  (cytosol)
   Genes: WP_072850912.1

CoA Biosynthesis
1. 4'-Phosphopantothenate:L-cysteine ligase, EC 6.3.2.5
   D-4'-Phosphopantothenate + ATP + L-Cysteine -> N-((R)-4-Phosphopantothenoyl)-L-cysteine + AMP + H+ + Diphosphate  (cytosol)

Nucleotides and nucleic acids
1. Phosphoribosylaminoimidazole synthetase, EC 6.3.3.1
   ATP + 2-(Formamido)-N1-(5-phospho-D-ribosyl)acetamidine -> ADP + 5-amino-1-(5-phospho-D-ribosyl)imidazole + H+ + Phosphate  (cytosol)
   Genes: WP_072854241.1

Vitamin B6 metabolism
1. Pyridoxine oxidase, EC 1.4.3.5
   O2 + Pyridoxine -> Hydrogen peroxide + Pyridoxal  (cytosol)
   Genes: WP_072852722.1

Raffinose Metabolism
1. Raffinose hydrolyzing enzyme, EC 3.2.1.26
   H2O + Raffinose -> D-Fructose + Melibiose  (cytosol)
   Genes: WP_072850559.1 or WP_072853510.1 or WP_072853838.1

Alternate Carbon source
1. Raffinose hydrolase, EC 3.2.1.26
   H2O + Raffinose -> D-Fructose + Melibiose  (periplasm)
   Genes: WP_072850559.1 or WP_072853510.1

Pentose and glucuronate interconversions
1. RBK Dr, EC 2.7.1.16, 2.7.1.47
   ATP + D-Ribulose -> ADP + H+ + D-Ribulose 5-phosphate  (cytosol)
   Genes: WP_084068089.1

Secondary transporters
1. D sorbitol transport in via proton symport
   H+ [extracellular space] + D-Sorbitol [extracellular space] -> H+ [cytosol] + D-Sorbitol [cytosol]
   Genes: WP_072849250.1

Glycogen and sucrose metabolism
1. Sucrose phosphate synthase, EC 2.4.1.14
   D-Fructose 6-phosphate + UDPglucose -> H+ + Sucrose 6-phosphate + UDP  (cytosol)
2. Sucrose-phosphate phosphatase, EC 3.1.3.24
   H2O + Sucrose 6-phosphate -> Phosphate + Sucrose  (cytosol)
   Genes: WP_072854792.1

Glyoxylate and dicarboxylate metabolism
1. Serine-glyoxilate aminotransferase, EC 2.6.1.45
   Glyoxylate + L-Serine <-> Glycine + Hydroxypyruvate  (cytosol)
   Genes: WP_072854650.1

Oxidoreduction of electron transfer metabolites
1. Succinyl-coA reductase (NADPH), EC 1.2.1.76
   H+ + NADPH + Succinyl-CoA <-> CoA + NADP+ + Succinic semialdehyde  (cytosol)
   Genes: WP_072850354.1

SUCC transport
1. Succinate transport via ABC system
   ATP [cytosol] + H2O [cytosol] + Succinate [extracellular space] -> ADP [cytosol] + H+ [cytosol] + Phosphate [cytosol] + Succinate [cytosol]
   Genes: WP_084067788.1

FUM transport
1. Succinate:fumarate antiporter
   Succinate [cytosol] + Fumarate [extracellular space] <-> Fumarate [cytosol] + Succinate [extracellular space]

Lipopolysaccharide biosynthesis
1. DTDP-4-dehydrorhamnose reductase, EC 1.1.1.133
   DTDP-L-rhamnose + NADP+ <-> DTDP-4-dehydro-6-deoxy-L-mannose + H+ + NADPH  (cytosol)
   Genes: WP_072853645.1

Cofactor and Prosthetic Group Metabolism
1. Hydrogen peroxide reductase (thioredoxin), EC 1.11.1.16
   Hydrogen peroxide + Reduced thioredoxin -> 2 H2O + Oxidized thioredoxin  (cytosol)

Sulfur metabolism
1. Thiosulfate Reductase, EC 2.8.1.3
   2 Reduced glutathione + Thiosulfate <-> Oxidized glutathione + Hydrogen sulfide + Sulfite  (cytosol)

Aminosugar metabolism
1. UDP-N-acetyl-D-glucosamine 2-epimerase (Hydrolysis), EC 5.1.3.7
   H2O + UDP-N-acetyl-D-glucosamine -> N-Acetyl-D-mannosamine + H+ + UDP  (cytosol)
   Genes: WP_072852078.1

UREA CYCLE
1. Urease, EC 3.5.1.5
   2 H+ + H2O + Urea -> CO2 + 2 Ammonium  (cytosol)
   Genes: WP_072851711.1 and WP_072851713.1 and WP_072851715.1 and WP_072851717.1 and WP_084067857.1 and WP_084067859.1

Aromatic Compounds Degradation, Toluene Pathway
1. Toluene monooxygenase  pWW0, EC 1.14.13, 1.14.13.
   H+ + NADH + O2 + Toluene -> H2O + NAD+ + Benzyl alcohol  (cytosol)